One subsystem of Latilactobacillus_sakei_ELA214065_testmultiplegenomes (TheMEMOLab/SalmonMicrobialGenomeAtlas_SMGA), a genome-scale metabolic model of Latilactobacillus sakei: 124 reactions.
The model file names no subsystems; reactions are grouped by the subsystem or pathway that their identifiers have in BiGG, VMH, KEGG or MetaCyc, so a group may be only a fragment of its pathway.

1. DM_atp_c_
   ATP + H2O -> H+ + ADP + Phosphate  (cytosol)

Boundary reactions, extracellular space, both ways: 1,2-Diacyl-sn-glycerol (dioctadecanoyl, n-C18:0); 26dap_M; 4-Hydroxybenzoate; Acetate; N-Acetyl-D-glucosamine; Adenosine; Adenosylcobalamin; S-Ribosyl-L-homocysteine; L-Alanine; alaasp; alagln; alaglu; L-alanylglycine; L alaninylhistidine; L alaninylleucine; L alaninylthreonine; Allantoin; S-Adenosyl-L-methionine; D Arabinose; L-Arabinose; Arbutin; L-Arginine; ARSENOBETAINE C5H11AsO2; L-Asparagine; Arsenite; L-Aspartate; Biotin; Calcium; Cob(I)alamin; Cadmium; Cellobiose; Cys Gly; Choline; Choline sulfate; Chorismate; Citrate; Chloride; CO2; Co2+; L-Carnitine; Cytosine; ctbt; Copper; L-Cysteine; Dodecanoate (n-C12:0); Iron (Fe3+); Folate; D-Fructose; D-Galactose; Galactitol; D-Glucosamine; butb; D-Glucose; D-Gluconate; L-Glutamine; L-Glutamate; Glycine; glyasn; glyasp; Glycine betaine; Glycerol; Glycerol 3-phosphate; glycys; L glycinylglutamine; L glycinylglutamate; Glycylleucine; L Glycinylmethionine; Glycylphenylalanine; Glycylproline; glytyr; H+; Hydrogen; H2O; Mercury charged 2; L-Histidine; Hypoxanthine; L-Isoleucine; Potassium; L-Leucine; L-Lysine; Maltose; D-Mannose; Methanol; D-Methionine; L-Methionine; metala; L-methionine-R-sulfoxide; L-Methionine Sulfoxide; Magnesium; Manganese; D-Mannitol; Sodium; Nicotinate; O2; Ornithine; Pb; L-Phenylalanine; Protoheme; Phosphate; pnto_R; L-Proline; Putrescine; Pyridoxal; D-Ribose; Riboflavin; Salicin; D-Sorbitol; L-Serine; Sulfate; Spermidine; Sucrose; Thiamin; L-Threonine; Trehalose; L-Tryptophan; Tetradecanoate (n-C14:0); L-Tyrosine; Uracil; L-Valine; Xanthine; D-Xylose; Zinc.

Boundary reactions, cytosol, both ways: Biomass: total.

Subsystem: Exchange/demand reaction